Exported by metabolic package - OptFlux Project (Fxe/biomodels): Membrane Lipid Metabolism
Organism: an organism or community that the file does not name
15 reactions.
The model file names no subsystems; reactions are grouped by the subsystem or pathway that their identifiers have in BiGG, VMH, KEGG or MetaCyc, so a group may be only a fragment of its pathway.

- (S)-3-Hydroxybutanoyl-CoA_C25H38N7O18P3S -> H2O_H2O + Crotonoyl-CoA_C25H40N7O17P3S in the cytosol. 3-hydroxyacyl-CoA dehydratase (3-hydroxybutanoyl-CoA) (EC 4.2.1.150, 4.2.1.17, 4.2.1.55), no gene assigned.
- Butanoyl-CoA_C25H42N7O17P3S + Flavin adenine dinucleotide oxidized_C27H33N9O15P2 <-> Flavin adenine dinucleotide reduced_C27H35N9O15P2 + Crotonoyl-CoA_C25H40N7O17P3S in the cytosol. Acyl-CoA dehydrogenase (butanoyl-CoA) (EC 1.3.3.6, 1.3.8.1, 1.3.8.7), no gene assigned.
- Stearoyl-CoA (n-C18:0CoA)_C39H70N7O17P3S + Flavin adenine dinucleotide oxidized_C27H33N9O15P2 <-> trans-Octadec-2-enoyl-CoA_C39H64N7O17P3S + Flavin adenine dinucleotide reduced_C27H35N9O15P2 in the cytosol. Acyl-CoA dehydrogenase (octadecanoyl-CoA), no gene assigned.
- Dodecanoyl-CoA (n-C12:0CoA)_C33H58N7O17P3S + Flavin adenine dinucleotide oxidized_C27H33N9O15P2 <-> Flavin adenine dinucleotide reduced_C27H35N9O15P2 + trans-Dodec-2-enoyl-CoA_C33H56N7O17P3S in the cytosol. Acyl-CoA dehydrogenase (dodecanoyl-CoA) (EC 1.3.3.6, 1.3.8.7, 1.3.8.8), no gene assigned.
- Flavin adenine dinucleotide oxidized_C27H33N9O15P2 + Decanoyl-CoA (n-C10:0CoA)_C31H54N7O17P3S <-> Flavin adenine dinucleotide reduced_C27H35N9O15P2 + trans-Dec-2-enoyl-CoA_C31H52N7O17P3S in the cytosol. Acyl-CoA dehydrogenase (decanoyl-CoA) (EC 1.3.99.3), no gene assigned.
- Palmitoyl-CoA (n-C16:0CoA)_C37H66N7O17P3S + Flavin adenine dinucleotide oxidized_C27H33N9O15P2 <-> Flavin adenine dinucleotide reduced_C27H35N9O15P2 + trans-Hexadec-2-enoyl-CoA_C37H64N7O17P3S in the cytosol. Acyl-CoA dehydrogenase (hexadecanoyl-CoA) (EC 1.3.3.6, 1.3.8.7, 1.3.8.8), no gene assigned.
- Tetradecanoyl-CoA (n-C14:0CoA)_C35H62N7O17P3S + Flavin adenine dinucleotide oxidized_C27H33N9O15P2 <-> Flavin adenine dinucleotide reduced_C27H35N9O15P2 + trans-Tetradec-2-enoyl-CoA_C35H60N7O17P3S in the cytosol. Acyl-CoA dehydrogenase (tetradecanoyl-CoA) (EC 1.3.3.6, 1.3.8.7, 1.3.8.8), no gene assigned.
- Octanoyl-CoA (n-C8:0CoA)_C29H50N7O17P3S + Flavin adenine dinucleotide oxidized_C27H33N9O15P2 <-> Flavin adenine dinucleotide reduced_C27H35N9O15P2 + trans-Oct-2-enoyl-CoA_C29H48N7O17P3S in the cytosol. Acyl-CoA dehydrogenase (octanoyl-CoA) (EC 1.3.3.6, 1.3.8.7, 1.3.8.8), no gene assigned.
- Flavin adenine dinucleotide oxidized_C27H33N9O15P2 + Hexanoyl-CoA (n-C6:0CoA)_C27H46N7O17P3S <-> Flavin adenine dinucleotide reduced_C27H35N9O15P2 + trans-Hex-2-enoyl-CoA_C27H44N7O17P3S in the cytosol. Acyl-CoA dehydrogenase (hexanoyl-CoA) (EC 1.3.99.3), no gene assigned.
- acyl carrier protein_C11H21N2O7PRS + Malonyl-CoA_C24H33N7O19P3S <-> Coenzyme A_C21H36N7O16P3S + Malonyl-[acyl-carrier protein]_C14H22N2O10PRS in the cytosol. Malonyl-CoA-ACP transacylase (EC 2.3.1.-, 2.3.1.0, 2.3.1.39), no gene assigned.
- acyl carrier protein_C11H21N2O7PRS + Acetyl-CoA_C23H38N7O17P3S <-> Coenzyme A_C21H36N7O16P3S + Acetyl-ACP_C13H23N2O8PRS in the cytosol. Acetyl-CoA ACP transacylase (EC 2.3.1.-, 2.3.1.179, 2.3.1.180), no gene assigned.
- 2 Acetyl-CoA_C23H38N7O17P3S <-> Coenzyme A_C21H36N7O16P3S + Acetoacetyl-CoA_C25H40N7O18P3S in the cytosol. Acetyl-CoA C-acetyltransferase (EC 2.3.1.9), no gene assigned.
- Coenzyme A_C21H36N7O16P3S + Acetoacetyl-CoA_C25H40N7O18P3S -> 2 Acetyl-CoA_C23H38N7O17P3S in the cytosol. 3-ketoacyl-CoA thiolase (EC 2.3.1.9), no gene assigned.
- H+ + Malonyl-[acyl-carrier protein]_C14H22N2O10PRS + Acetyl-CoA_C23H38N7O17P3S -> Coenzyme A_C21H36N7O16P3S + CO2_CO2 + Acetoacetyl-ACP_C15H25N2O9PRS in the cytosol. Beta-ketoacyl-ACP synthase (2) (EC 2.3.1.180), no gene assigned.
- ATP_C10H16N5O13P3 + Bicarbonate_CH2O3 + Acetyl-CoA_C23H38N7O17P3S -> H+ + Malonyl-CoA_C24H33N7O19P3S + Phosphate_H3O4P + ADP_C10H15N5O10P2 in the cytosol. Acetyl-CoA carboxylase (EC 6.4.1.2), no gene assigned.